Carbon fixation pathways in prokaryotes in Legionella pneumophila serogroup 1 (strain 2300/99 Alcoy)
Subsystem of Path2Models BMID000000141414, a genome-scale metabolic model of Legionella pneumophila serogroup 1 (strain 2300/99 Alcoy). It holds 28 reactions and 54 genes.
The model assigns no subsystems; reactions are grouped by the KEGG pathway of their KEGG reaction, so a group may be only a fragment of its pathway. Arrows are two-way because the pipeline did not curate directions.

reaction | equation | compartment | EC | gene rule | PMID
Succinate:CoA ligase (ADP-forming) | ADP + phosphate + succinyl-CoA(5-) <-> CoA + succinate(2-) + ATP | intracellular | 6.2.1.4, 6.2.1.5 | lpa_00852 or lpa_00853 | -
Succinate:(acceptor) oxidoreductase | H(+) + succinate(2-) + FAD <-> H(+) + FADH2 + fumarate(2-) | intracellular | 1.3.5.1, 1.3.99.1 | lpa_00845 or lpa_00846 or lpa_00848 or lpa_00849 | -
(S)-malate hydro-lyase (fumarate-forming) | H2O + fumarate(2-) <-> (S)-malate | intracellular | 4.2.1.2 | lpa_04294 or MetaCyc_GHRR_3163_MONOMER | -
(S)-malate:NAD+ oxidoreductase | H(+) + NADH(2-) + oxaloacetate <-> NAD(+) + (S)-malate | intracellular | 1.1.1.299, 1.1.1.37, 1.1.1.38 | lpa_03369 or MetaCyc_GHRR_2490_MONOMER | -
succinyl-CoA:malate CoA-transferase | succinyl-CoA(5-) + (S)-malate <-> (S)-malyl-CoA + succinate(2-) | intracellular | 2.8.3.- | lpa_00852 or lpa_00853 | -
(S)-3-Hydroxybutanoyl-CoA:NAD+ oxidoreductase | H(+) + NADH(2-) + acetoacetyl-CoA(4-) <-> (S)-3-hydroxybutanoyl-CoA(4-) + NAD(+) | intracellular | 1.1.1.157, 1.1.1.211, 1.1.1.35 | lpa_01996 or lpa_02315 or lpa_02825 | -
(S)-3-Hydroxybutanoyl-CoA hydro-lyase | H2O + crotonoyl-CoA(4-) <-> (S)-3-hydroxybutanoyl-CoA(4-) | intracellular | 4.2.1.-, 4.2.1.116, 4.2.1.17, 4.2.1.55 | lpa_02315 or lpa_01312 or MetaCyc_GHRR_1459_MONOMER | -
5-methyltetrahydrofolate:NAD+ oxidoreductase | H(+) + NADH(2-) + (6R)-5,10-methylenetetrahydrofolate <-> 5-methyltetrahydrofolate(2-) + NAD(+) | intracellular | 1.5.1.20 | - | -
isocitrate hydro-lyase (cis-aconitate-forming) | H2O + cis-aconitate(3-) <-> isocitrate(3-) | intracellular | 4.2.1.3 | lpa_02440 | -
Isocitrate:NADP+ oxidoreductase (decarboxylating) | CO(2) + 2-oxoglutarate + NADPH <-> NADP(+) + isocitrate(3-) | intracellular | 1.1.1.42 | lpa_01245 | -
3-oxopropanoate:NADP+ oxidoreductase (CoA-malonylating) | H(+) + malonyl-CoA(5-) + NADPH <-> CoA + 3-oxopropanoate + NADP(+) | intracellular | 1.2.1.-, 1.2.1.18, 1.2.1.75 | lpa_00191 | -
5,10-methylenetetrahydrofolate:NADP+ oxidoreductase | (6R)-5,10-methylenetetrahydrofolate + NADP(+) <-> (6R)-5,10-methenyltetrahydrofolate + NADPH | intracellular | 1.5.1.5 | lpa_01931 or MetaCyc_GHRR_1411_MONOMER | -
5,10-Methenyltetrahydrofolate 5-hydrolase (decyclizing) | H2O + (6R)-5,10-methenyltetrahydrofolate <-> H(+) + 10-formyltetrahydrofolate(2-) | intracellular | 3.5.4.9, 6.3.4.3 | lpa_01931 or MetaCyc_GHRR_1411_MONOMER | -
Formate:tetrahydrofolate ligase (ADP-forming) | ATP + formate + (6S)-5,6,7,8-tetrahydrofolate <-> 10-formyltetrahydrofolate(2-) + ADP + phosphate | intracellular | 3.5.4.9, 6.3.4.3 | lpa_00707 or lpa_02415 | -
formate:NADP+ oxidoreductase | formate + NADP(+) <-> CO(2) + NADPH | intracellular | 1.2.1.2, 1.2.1.43 | lpa_00489 | -
2-oxoglutarate:ferredoxin oxidoreductase (decarboxylating) | 2 H(+) + CO(2) + 2 reduced ferredoxin + succinyl-CoA(5-) <-> CoA + 2 oxidized ferredoxin + 2-oxoglutarate | intracellular | 1.2.7.3 | lpa_01426 or lpa_01427 or lpa_00850 or lpa_00851 or lpa_02193 | -
pyruvate:ferredoxin 2-oxidoreductase (CoA-acetylating) | H(+) + CO(2) + reduced ferredoxin + acetyl-CoA(4-) <-> CoA + oxidized ferredoxin + pyruvate | intracellular | 1.2.7.-, 1.2.7.1 | lpa_02193 or lpa_02195 or lpa_02196 or lpa_02261 or lpa_02262 or lpa_02263 | -
Pyruvate:carbon-dioxide ligase (ADP-forming) | pyruvate + ATP + bicarbonate <-> H(+) + oxaloacetate + ADP + phosphate | intracellular | 6.4.1.1 | lpa_00712 or lpa_03896 | -
phosphate:oxaloacetate carboxy-lyase (adding phosphate;phosphoenolpyruvate-forming) | H(+) + oxaloacetate + phosphate <-> CO(2) + H2O + phosphoenolpyruvate | intracellular | 4.1.1.31 | lpa_02324 | -
ATP:pyruvate,water phosphotransferase | H2O + pyruvate + ATP <-> 2 H(+) + AMP + phosphoenolpyruvate + phosphate | intracellular | 2.7.9.2 | lpa_01225 or lpa_00206 or MetaCyc_GHRR_909_MONOMER | -
acetyl-CoA:oxaloacetate C-acetyltransferase [(pro-S)-carboxymethyl-forming, ADP-phosphorylating] | CoA + citrate + ATP <-> acetyl-CoA(4-) + oxaloacetate + ADP + phosphate | intracellular | 2.3.3.8, 4.1.3.6 | lpa_02078 | -
Acetate:CoA ligase (AMP-forming) | diphosphate(3-) + AMP + acetyl-CoA(4-) <-> CoA + acetate + ATP | intracellular | 6.2.1.1 | lpa_00186 or MetaCyc_GHRR_140_MONOMER or MetaCyc_GHRR_1952_MONOMER | -
ATP:acetate phosphotransferase | acetyl phosphate(2-) + ADP <-> acetate + ATP | intracellular | 2.7.2.1, 2.7.2.15 | lpa_03257 or MetaCyc_GHRR_2396_MONOMER | -
Acetyl-CoA:acetyl-CoA C-acetyltransferase | CoA + acetoacetyl-CoA(4-) <-> 2 acetyl-CoA(4-) | intracellular | 2.3.1.16, 2.3.1.9 | lpa_02316 or lpa_02637 | -
acetyl-CoA:phosphate acetyltransferase | CoA + acetyl phosphate(2-) <-> acetyl-CoA(4-) + phosphate | intracellular | 2.3.1.8 | lpa_03255 or MetaCyc_GHRR_2395_MONOMER | -
Acetyl-CoA:carbon-dioxide ligase (ADP-forming) | H(+) + malonyl-CoA(5-) + ADP + phosphate <-> acetyl-CoA(4-) + ATP + bicarbonate | intracellular | 6.4.1.2 | lpa_00709 or lpa_00710 or lpa_01199 or lpa_01982 | -
citrate hydro-lyase (cis-aconitate-forming) | H2O + cis-aconitate(3-) <-> citrate | intracellular | 4.2.1.3, 4.2.1.4 | lpa_02440 or MetaCyc_GHRR_1801_MONOMER | -
3-Hydroxypropionyl-CoA hydro-lyase | H2O + acryloyl-CoA(4-) <-> 3-hydroxypropanoyl-CoA(4-) | intracellular | 4.2.1.116, 4.2.1.17 | lpa_02315 | -

Genes: lpa_00186, MetaCyc_GHRR_140_MONOMER, MetaCyc_GHRR_1952_MONOMER, lpa_01426, lpa_01427, lpa_00850, lpa_00851, lpa_02193, lpa_00852, lpa_00853, lpa_04294, MetaCyc_GHRR_3163_MONOMER, lpa_02440, MetaCyc_GHRR_1801_MONOMER, lpa_03369, MetaCyc_GHRR_2490_MONOMER, lpa_00712, lpa_03896, lpa_01996, lpa_02315, lpa_02825, lpa_01312, MetaCyc_GHRR_1459_MONOMER, lpa_02316, lpa_02637, lpa_03255, MetaCyc_GHRR_2395_MONOMER, lpa_03257, MetaCyc_GHRR_2396_MONOMER, lpa_01245, lpa_02324, lpa_01225, lpa_00206, MetaCyc_GHRR_909_MONOMER, lpa_00709, lpa_00710, lpa_01199, lpa_01982, lpa_00191, lpa_00845, lpa_00846, lpa_00848, lpa_00849, lpa_01931, MetaCyc_GHRR_1411_MONOMER, lpa_00707, lpa_02415, lpa_02195, lpa_02196, lpa_02261, lpa_02262, lpa_02263, lpa_02078, lpa_00489